Organism: Saccharomyces cerevisiae
Category: Metabolite Pathway / Metabolic

Description:
The biosynthesis of cardiolipin (CL) begins in the endoplasmic reticulum. Glycerone phosphate interacts with an NADPH resulting in the release of NADP and glycerol 3-phosphate. Glycerol 3-phosphate reacts with glycerol-3-phosphate O-acyltransferase resulting in the release of 1-acyl-sn-glycerol 3-phosphate (lysophosphatidic acid or LysoPA). The resulting compound reacts with an acyl-CoA via lysophosphatidate acyltransferase, resulting in the release of a phosphatidic acid (PA or 1,2-diacyl-sn-glycerol 3-phosphate). Phosphatidic acid is transported to the mitochondrial outer membrane. Once in, it gets transported into the mitochondrial inner membrane. The phosphatidic acid reacts with cytidine triphosphate through a phosphatidate cytidyltransferase resulting in the release of a CDP-diacylglycerol (CDP-DG). The resulting compound reacts with a glycerol 3-phosphate through a CDP-diacylglycerol-glycerol-3-phosphate 3-phosphatidyltransferase resulting in the release of cytidine monophosphate and phosphatidylglycerophosphate (PGP). PGP reacts with phosphatidylglycerophosphatase GEP4 resulting in the release of phosphatidylglycerol (PG). PG reacts with a CDP-DG through a cardiolipin synthase resulting in the release of CL and cytidine monophosphate. Cardiolipin remodelling begins with the removal of an acyl chain to form 1-monolysocardiolipin (1-MLCL) via the lipase Cld1p. This is followed by the enzyme Taz1p transferring an acyl chain from a phospholipid (e.g. phosphatidylcholine) to reform cardiolipin.

Reactions:
1. Hydrogen Ion + Glycerone phosphate + NADPH => NADP + Glycerol 3-phosphate
2. (2E)-Hexadecenoyl-CoA + Glycerol 3-phosphate => Coenzyme A + 1-palmitoylglycerol 3-phosphate; enzyme: Glycerol-3-phosphate O-acyltransferase (GPT2, SCT1)
3. Palmityl-CoA + 1-palmitoylglycerol 3-phosphate => Coenzyme A + PA(12:0/15:1(9Z)); enzyme: oleoyl-CoA: lysophosphatidate acyltransferase (LOA1, ALE1, TGL4, SLC1, TGL5)
4. Transport: PA(12:0/15:1(9Z)) [Mitochondrial Outer Membrane] => PA(12:0/15:1(9Z)) [Inner Membrane]; transporter: Ups1/Mdm35p heterodimer (UPS1, MDM35)
5. Transport: PA(12:0/15:1(9Z)) [Endoplasmic Reticulum] => PA(12:0/15:1(9Z)) [Mitochondrial Outer Membrane]; transporter: ERMES COMPLEX (MMM1, MDM12, MDM10, MDM34)
6. Cytidine triphosphate + Hydrogen Ion + PA(12:0/15:1(9Z)) => CDP-DG(12:0/15:1(9Z)) + Pyrophosphate; enzyme: Phosphatidate cytidylyltransferase (CDS1, TAM41); EC 2.7.7.41
7. CDP-DG(12:0/15:1(9Z)) + Glycerol 3-phosphate => Cytidine monophosphate + PGP(16:0/16:0) + Hydrogen Ion; enzyme: CDP-diacylglycerol--glycerol-3-phosphate 3-phosphatidyltransferase (PGS1); EC 2.7.8.5
8. Water + PGP(16:0/16:0) => PG(16:0/16:0) + Phosphate; enzyme: Phosphatidylglycerophosphatase GEP4, mitochondrial (GEP4); EC 3.1.3.27
9. PG(16:0/16:0) + CDP-DG(16:1(9Z)/23:1(11Z)) => Cytidine monophosphate + CL(12:0/15:1(9Z)/16:1(9Z)/23:1(11Z)) + Hydrogen Ion; enzyme: Cardiolipin synthase (CMP-forming) (CRD1); EC 2.7.8.41
10. CL(12:0/15:1(9Z)/16:1(9Z)/23:1(11Z)) => CL(12:0/15:1(9Z)/16:1(9Z)/23:1(11Z)) (the change is not specified)
11. CL(12:0/15:1(9Z)/16:1(9Z)/23:1(11Z)) => 1-MLCL(0:0/12:0/15:1(9Z)/16:1(9Z)); enzyme: lipase Cldp1 (CENPK1137D_3078)
12. 1-MLCL(0:0/12:0/15:1(9Z)/16:1(9Z)) => 2-MLCL(12:0/15:1(9Z)/16:1(9Z)/0:0)
13. 2-MLCL(12:0/15:1(9Z)/16:1(9Z)/0:0) => 2-MLCL(12:0/15:1(9Z)/16:1(9Z)/0:0) (the change is not specified)
14. 2-MLCL(12:0/15:1(9Z)/16:1(9Z)/0:0) => CL(12:0/15:1(9Z)/16:1(9Z)/23:1(11Z)); enzyme: transacylase Taz1p (CENPK1137D_1833)

Proteins:
Glycerol-3-phosphate O-acyltransferase 2 (GPT2, P36148); Glycerol-3-phosphate O-acyltransferase 1 (SCT1, P32784); acyl-CoA:lyso-phospholipid acyltransferase (ALE1, Q08548); Probable 1-acyl-sn-glycerol-3-phosphate acyltransferase (SLC1, P33333); Lipase 4 (TGL4, P36165); Lysophosphatidic acid:oleoyl-CoA acyltransferase 1 (LOA1, Q06508); Lipase 5 (TGL5, Q12043); CDP-diacylglycerol--glycerol-3-phosphate 3-phosphatidyltransferase (PGS1, P25578); Phosphatidate cytidylyltransferase, mitochondrial (TAM41, P53230); Phosphatidylglycerophosphatase GEP4, mitochondrial (GEP4, P38812); Protein UPS1, mitochondrial (UPS1, Q05776); Mitochondrial distribution and morphology protein 34 (MDM34, P53083); Phosphatidate cytidylyltransferase (CDS1, P38221); Mitochondrial distribution and morphology protein 35 (MDM35, O60200); Maintenance of mitochondrial morphology protein 1 (MMM1, P41800); Mitochondrial distribution and morphology protein 10 (MDM10, P18409); Mitochondrial distribution and morphology protein 12 (MDM12, Q92328); Cardiolipin synthase (CMP-forming) (CRD1, Q07560); lipase Cldp1 (CENPK1137D_3078, N1P9W4); transacylase Taz1p (CENPK1137D_1833, N1NWI7)

Metabolites:
(2E)-Hexadecenoyl-CoA; 1-MLCL(0:0/12:0/15:1(9Z)/16:1(9Z)); 1-palmitoylglycerol 3-phosphate; 2-MLCL(12:0/15:1(9Z)/16:1(9Z)/0:0); CDP-DG(12:0/15:1(9Z)); CDP-DG(16:1(9Z)/23:1(11Z)); CL(12:0/15:1(9Z)/16:1(9Z)/23:1(11Z)); Coenzyme A; Cytidine monophosphate; Cytidine triphosphate; Glycerol 3-phosphate; Glycerone phosphate; Hydrogen Ion; NADP; NADPH; PA(12:0/15:1(9Z)); PG(16:0/16:0); PGP(16:0/16:0); Palmityl-CoA; Phosphate; Pyrophosphate; Water

References:
PMID 8196651, PMID 7961476, PMID 15210723, PMID 7476212, PMID 8789261, PMID 9169874, PMID 11544256, PMID 8196765, PMID 24374639, PMID 7608137, PMID 1332308, PMID 8972579, PMID 8203164

Pathway: Cardiolipin Biosynthesis CL(12:0/15:1(9Z)/16:1(9Z)/23:1(11Z)) (SMP0006300, PW007098)